# Biosynthesis of cofactors - Rhizobium lentis (part 1 of 2)
KEGG pathway rln01240
Organism: Rhizobium lentis (Prokaryotes > Bacteria > Alphaproteobacteria > Rhizobium)
Genes are placed on KEGG's reference pathway by orthology. The organism may not use every step.
Class: Pathway map

[Tetrahydrofolate biosynthesis, GTP => THF (module M00126, complete in this genome)]
1. GTP => Formamidopyrimidine nucleoside triphosphate. GTP + H2O <=> Formamidopyrimidine nucleoside triphosphate (R00428, EC 3.5.4.16). Catalysed by GTP cyclohydrolase IA: folE (J0663_20460).
2. Formamidopyrimidine nucleoside triphosphate => 2,5-Diaminopyrimidine nucleoside triphosphate. Formamidopyrimidine nucleoside triphosphate + H2O <=> 2,5-Diaminopyrimidine nucleoside triphosphate + Formate (R05046, EC 3.5.4.16). Catalysed by GTP cyclohydrolase IA: folE.
3. 2,5-Diaminopyrimidine nucleoside triphosphate <=> 2,5-Diamino-6-(5'-triphosphoryl-3',4'-trihydroxy-2'-oxopentyl)-amino-4-oxopyrimidine (R05048, EC 3.5.4.16). Catalysed by GTP cyclohydrolase IA: folE.
4. 2,5-Diamino-6-(5'-triphosphoryl-3',4'-trihydroxy-2'-oxopentyl)-amino-4-oxopyrimidine => 7,8-Dihydroneopterin 3'-triphosphate. 7,8-Dihydroneopterin 3'-triphosphate + H2O <=> 2,5-Diamino-6-(5'-triphosphoryl-3',4'-trihydroxy-2'-oxopentyl)-amino-4-oxopyrimidine (R04639, EC 3.5.4.16). Catalysed by GTP cyclohydrolase IA: folE.
5. 7,8-Dihydroneopterin 3'-triphosphate => Dihydroneopterin phosphate. Reaction R04638. No gene is listed for this step.
6. Dihydroneopterin phosphate => 7,8-Dihydroneopterin. Reaction R04621. No gene is listed for this step.
* Alternative to steps 5-6: 7,8-Dihydroneopterin 3'-triphosphate => 7,8-Dihydroneopterin. 7,8-Dihydroneopterin 3'-triphosphate + 3 H2O <=> 7,8-Dihydroneopterin + 3 Orthophosphate (R04620, EC 3.1.3.1). Catalysed by alkaline phosphatase: J0663_08515.
7. 7,8-Dihydroneopterin => 6-(Hydroxymethyl)-7,8-dihydropterin. 7,8-Dihydroneopterin <=> Glycolaldehyde + 6-(Hydroxymethyl)-7,8-dihydropterin (R03504, EC 4.1.2.25). Catalysed by 7,8-dihydroneopterin aldolase/epimerase/oxygenase: folB (J0663_21190).
8. 6-(Hydroxymethyl)-7,8-dihydropterin => 6-Hydroxymethyl-7,8-dihydropterin diphosphate. ATP + 6-(Hydroxymethyl)-7,8-dihydropterin <=> AMP + 6-Hydroxymethyl-7,8-dihydropterin diphosphate (R03503, EC 2.7.6.3). Catalysed by 2-amino-4-hydroxy-6-hydroxymethyldihydropteridine diphosphokinase: folK (J0663_21185).
9. From the product of step 7: 6-(Hydroxymethyl)-7,8-dihydropterin => Dihydropteroate. 6-(Hydroxymethyl)-7,8-dihydropterin + 4-Aminobenzoate <=> Dihydropteroate + H2O (R03066, EC 2.5.1.15). Catalysed by dihydropteroate synthase: folP (J0663_21195).
10. From the product of step 8: 6-Hydroxymethyl-7,8-dihydropterin diphosphate => Dihydropteroate. 6-Hydroxymethyl-7,8-dihydropterin diphosphate + 4-Aminobenzoate <=> Diphosphate + Dihydropteroate (R03067, EC 2.5.1.15). Catalysed by dihydropteroate synthase: folP.
11. Dihydropteroate => Dihydrofolate. ATP + Dihydropteroate + L-Glutamate <=> ADP + Orthophosphate + Dihydrofolate (R02237, EC 6.3.2.12, 6.3.2.17). Catalysed by dihydrofolate synthase / folylpolyglutamate synthase: J0663_08780.
12. Dihydrofolate <=> Tetrahydrofolate. Tetrahydrofolate + NAD+ <=> Dihydrofolate + NADH + H+ (R00936, EC 1.5.1.3). Catalysed by dihydrofolate reductase: J0663_01480. Alternatively: Tetrahydrofolate + NADP+ <=> Dihydrofolate + NADPH + H+ (R00939, EC 1.5.1.3). Catalysed by dihydrofolate reductase: J0663_01480.

[Pyrimidine ribonucleotide biosynthesis, UMP => UDP/UTP,CDP/CTP (module M00052, complete in this genome)]
1. UMP <=> UDP. ATP + UMP <=> ADP + UDP (R00158, EC 2.7.4.22). Catalysed by uridylate kinase: J0663_18975.
2. UDP <=> UTP. ATP + UDP <=> ADP + UTP (R00156, EC 2.7.4.6). Catalysed by nucleoside-diphosphate kinase: ndk (J0663_16295).
3. UTP => CTP. ATP + UTP + Ammonia <=> ADP + Orthophosphate + CTP (R00571, EC 6.3.4.2). Catalysed by CTP synthase: J0663_20370. Alternatively: ATP + UTP + L-Glutamine + H2O <=> ADP + Orthophosphate + CTP + L-Glutamate (R00573, EC 6.3.4.2). Catalysed by CTP synthase: J0663_20370.
4. CTP <=> CDP. ATP + CDP <=> ADP + CTP (R00570, EC 2.7.4.6). Catalysed by nucleoside-diphosphate kinase: ndk.

[NAD biosynthesis, aspartate => quinolinate => NAD (module M00115, complete in this genome)]
1. L-Aspartate => Iminoaspartate. L-Aspartate + Oxygen <=> Iminoaspartate + Hydrogen peroxide (R00481, EC 1.4.3.16). Catalysed by L-aspartate oxidase: J0663_26765.
2. Iminoaspartate => Quinolinate. Quinolinate + 2 H2O + Orthophosphate <=> Iminoaspartate + Glycerone phosphate (R04292, EC 2.5.1.72). Catalysed by quinolinate synthase: nadA (J0663_26760).
3. Quinolinate => Nicotinate D-ribonucleotide. Nicotinate D-ribonucleotide + Diphosphate + CO2 <=> Quinolinate + 5-Phospho-alpha-D-ribose 1-diphosphate (R03348, EC 2.4.2.19). Catalysed by nicotinate-nucleotide pyrophosphorylase (carboxylating): J0663_26770.
4. Nicotinate D-ribonucleotide => Deamino-NAD+. ATP + Nicotinate D-ribonucleotide <=> Diphosphate + Deamino-NAD+ (R03005, EC 2.7.7.18). Catalysed by nicotinate-nucleotide adenylyltransferase: J0663_08375.
5. Deamino-NAD+ => NAD+. ATP + Deamino-NAD+ + Ammonia <=> AMP + Diphosphate + NAD+ (R00189, EC 6.3.1.5). Catalysed by NAD+ synthase: nadE (J0663_14800), J0663_21405.

[Coenzyme A biosynthesis, pantothenate => CoA (module M00120, complete in this genome)]
1. Pantothenate => D-4'-Phosphopantothenate. ATP + Pantothenate <=> ADP + D-4'-Phosphopantothenate (R03018, EC 2.7.1.33). Catalysed by type I pantothenate kinase: J0663_08860.
2. D-4'-Phosphopantothenate => (R)-4'-Phosphopantothenoyl-L-cysteine. CTP + D-4'-Phosphopantothenate + L-Cysteine <=> CMP + Diphosphate + (R)-4'-Phosphopantothenoyl-L-cysteine (R04231, EC 6.3.2.5). Catalysed by phosphopantothenoylcysteine decarboxylase / phosphopantothenate---cysteine ligase: coaBC (J0663_10475).
3. (R)-4'-Phosphopantothenoyl-L-cysteine => Pantetheine 4'-phosphate. (R)-4'-Phosphopantothenoyl-L-cysteine <=> Pantetheine 4'-phosphate + CO2 (R03269, EC 4.1.1.36). Catalysed by phosphopantothenoylcysteine decarboxylase / phosphopantothenate---cysteine ligase: coaBC.
4. Pantetheine 4'-phosphate => Dephospho-CoA. ATP + Pantetheine 4'-phosphate <=> Diphosphate + Dephospho-CoA (R03035, EC 2.7.7.3). Catalysed by pantetheine-phosphate adenylyltransferase: coaD (J0663_19975).
5. Dephospho-CoA => CoA. ATP + Dephospho-CoA <=> ADP + CoA (R00130, EC 2.7.1.24). Catalysed by dephospho-CoA kinase: J0663_08680.

[Molybdenum cofactor biosynthesis, GTP => molybdenum cofactor (module M00880, complete in this genome)]
1. GTP => (8S)-3',8-Cyclo-7,8-dihydroguanosine 5'-triphosphate. GTP + S-Adenosyl-L-methionine + Reduced acceptor <=> (8S)-3',8-Cyclo-7,8-dihydroguanosine 5'-triphosphate + 5'-Deoxyadenosine + L-Methionine + Acceptor (R09394, EC 4.1.99.22). Catalysed by GTP 3',8-cyclase: moaA (J0663_21560).
2. (8S)-3',8-Cyclo-7,8-dihydroguanosine 5'-triphosphate => Precursor Z. (8S)-3',8-Cyclo-7,8-dihydroguanosine 5'-triphosphate + H2O <=> Precursor Z + Diphosphate (R11372, EC 4.6.1.17). Catalysed by cyclic pyranopterin monophosphate synthase: moaC (J0663_20330).
3. Precursor Z => Molybdopterin. Precursor Z + 2 Thiocarboxy-[sulfur-carrier protein] <=> Molybdopterin + 2 Sulfur-carrier protein (R09395, EC 2.8.1.12). Catalysed by molybdopterin synthase catalytic subunit: J0663_16315.
4. Molybdopterin => Adenylated molybdopterin. ATP + Molybdopterin <=> Diphosphate + Adenylated molybdopterin (R09726, EC 2.7.7.75). Catalysed by molybdopterin adenylyltransferase: moaB (J0663_13080).
5. Adenylated molybdopterin => Molybdoenzyme molybdenum cofactor. Adenylated molybdopterin + Molybdate <=> Molybdoenzyme molybdenum cofactor + AMP + H2O (R09735, EC 2.10.1.1). Catalysed by molybdopterin molybdotransferase: J0663_20335.

[Adenine ribonucleotide biosynthesis, IMP => ADP,ATP (module M00049, complete in this genome)]
1. IMP => N6-(1,2-Dicarboxyethyl)-AMP. GTP + IMP + L-Aspartate <=> GDP + Orthophosphate + N6-(1,2-Dicarboxyethyl)-AMP (R01135, EC 6.3.4.4). Catalysed by adenylosuccinate synthase: J0663_04445.
2. N6-(1,2-Dicarboxyethyl)-AMP => AMP. N6-(1,2-Dicarboxyethyl)-AMP <=> Fumarate + AMP (R01083, EC 4.3.2.2). Catalysed by adenylosuccinate lyase: J0663_20880.
3. AMP => ADP. ATP + AMP <=> 2 ADP (R00127, EC 2.7.4.3). Catalysed by adenylate kinase: J0663_17415, J0663_30710.
4. ADP => ATP. ATP + NDP <=> ADP + Nucleoside triphosphate (R00331, EC 2.7.4.6). Catalysed by nucleoside-diphosphate kinase: ndk.

[C1-unit interconversion, prokaryotes (module M00140, complete in this genome)]
1. Tetrahydrofolate => 5,10-Methylenetetrahydrofolate. 5,10-Methylenetetrahydrofolate + Glycine + H2O <=> Tetrahydrofolate + L-Serine (R00945, EC 2.1.2.1). Catalysed by glycine hydroxymethyltransferase: J0663_16495.
2. 5,10-Methylenetetrahydrofolate <=> 5,10-Methenyltetrahydrofolate. 5,10-Methylenetetrahydrofolate + NADP+ <=> 5,10-Methenyltetrahydrofolate + NADPH (R01220, EC 1.5.1.5). Catalysed by methylenetetrahydrofolate dehydrogenase (NADP+) / methenyltetrahydrofolate cyclohydrolase: folD (J0663_12255), folD (J0663_26880).
3. 5,10-Methenyltetrahydrofolate <=> 10-Formyltetrahydrofolate. 5,10-Methenyltetrahydrofolate + H2O <=> 10-Formyltetrahydrofolate + H+ (R01655, EC 3.5.4.9). Catalysed by methylenetetrahydrofolate dehydrogenase (NADP+) / methenyltetrahydrofolate cyclohydrolase: folD.
4. 10-Formyltetrahydrofolate => Tetrahydrofolate. Tetrahydrofolate + Formate + ATP <=> ADP + Orthophosphate + 10-Formyltetrahydrofolate (R00943, EC 6.3.4.3). Catalysed by formate--tetrahydrofolate ligase: J0663_02895.

[Lipoic acid biosynthesis, plants and bacteria, octanoyl-ACP => dihydrolipoyl-E2/H (module M00881, complete in this genome)]
1. Octanoyl-[acp] => [Lipoyl-carrier protein E2]-N6-octanoyl-L-lysine. Octanoyl-[acp] + Lipoyl-carrier protein E2 <=> [Lipoyl-carrier protein E2]-N6-octanoyl-L-lysine + Acyl-carrier protein (R12427, EC 2.3.1.181). Catalysed by lipoyl(octanoyl) transferase: lipB (J0663_20595).
2. [Lipoyl-carrier protein E2]-N6-octanoyl-L-lysine => Enzyme N6-(dihydrolipoyl)lysine. [Lipoyl-carrier protein E2]-N6-octanoyl-L-lysine + [Fe-S] cluster scaffold protein carrying a [4Fe-4S]2+ cluster + 2 S-Adenosyl-L-methionine + 2 Reduced [2Fe-2S] ferredoxin + 8 H+ <=> Enzyme N6-(dihydrolipoyl)lysine + [Fe-S] cluster scaffold protein + 2 Hydrogen sulfide + 4 Fe2+ + 2 L-Methionine + 2 5'-Deoxyadenosine + 2 Oxidized [2Fe-2S] ferredoxin (R12423, EC 2.8.1.8). Catalysed by lipoyl synthase: lipA (J0663_19105).
3. From the substrate of step 1: Octanoyl-[acp] => [Glycine cleavage system H]-N6-octanoyl-L-lysine. Octanoyl-[acp] + Glycine cleavage system H <=> [Glycine cleavage system H]-N6-octanoyl-L-lysine + Acyl-carrier protein (R12428, EC 2.3.1.181). Catalysed by lipoyl(octanoyl) transferase: lipB.
4. [Glycine cleavage system H]-N6-octanoyl-L-lysine => Dihydrolipoylprotein. [Glycine cleavage system H]-N6-octanoyl-L-lysine + [Fe-S] cluster scaffold protein carrying a [4Fe-4S]2+ cluster + 2 S-Adenosyl-L-methionine + 2 Reduced [2Fe-2S] ferredoxin + 8 H+ <=> Dihydrolipoylprotein + [Fe-S] cluster scaffold protein + 2 Hydrogen sulfide + 4 Fe2+ + 2 L-Methionine + 2 5'-Deoxyadenosine + 2 Oxidized [2Fe-2S] ferredoxin (R12424, EC 2.8.1.8). Catalysed by lipoyl synthase: lipA.

[Glutathione biosynthesis, glutamate => glutathione (module M00118, complete in this genome)]
1. L-Glutamate => gamma-L-Glutamyl-L-cysteine. ATP + L-Glutamate + L-Cysteine <=> ADP + Orthophosphate + gamma-L-Glutamyl-L-cysteine (R00894, EC 6.3.2.2). Catalysed by glutamate---cysteine ligase: J0663_12705.
2. gamma-L-Glutamyl-L-cysteine => Glutathione. ATP + gamma-L-Glutamyl-L-cysteine + Glycine <=> ADP + Orthophosphate + Glutathione (R00497, EC 6.3.2.3). Catalysed by glutathione synthase: gshB (J0663_10365).

[Cobalamin biosynthesis, aerobic, uroporphyrinogen III => precorrin 2 => cobyrinate a,c-diamide (module M00925, partly present)]
1. Uroporphyrinogen III => Precorrin 2. 2 S-Adenosyl-L-methionine + Uroporphyrinogen III <=> 2 S-Adenosyl-L-homocysteine + Precorrin 2 (R03194, EC 2.1.1.107). Catalysed by uroporphyrin-III C-methyltransferase / precorrin-2 dehydrogenase / sirohydrochlorin ferrochelatase: cobA (J0663_19190); uroporphyrin-III C-methyltransferase: cobA (J0663_22020).
2. Precorrin 2 => Precorrin 3A. S-Adenosyl-L-methionine + Precorrin 2 <=> S-Adenosyl-L-homocysteine + Precorrin 3A + H+ (R03948, EC 2.1.1.130). Catalysed by precorrin-2/cobalt-factor-2 C20-methyltransferase: J0663_26695.
3. Precorrin 3A => Precorrin 3B. Precorrin 3A + Oxygen + NADH + H+ <=> Precorrin 3B + NAD+ + H2O (R05217, EC 1.14.13.83). Catalysed by precorrin-3B synthase: cobG (J0663_26685).
4. Precorrin 3B => Precorrin 4. S-Adenosyl-L-methionine + Precorrin 3B <=> S-Adenosyl-L-homocysteine + Precorrin 4 (R05180, EC 2.1.1.131). Catalysed by precorrin-3B C17-methyltransferase / cobalt-factor III methyltransferase: J0663_26700.
5. Precorrin 4 => Precorrin 5. S-Adenosyl-L-methionine + Precorrin 4 <=> S-Adenosyl-L-homocysteine + Precorrin 5 (R05181, EC 2.1.1.133). Catalysed by precorrin-4/cobalt-precorrin-4 C11-methyltransferase: cobM (J0663_26715).
6. Precorrin 5 => Precorrin 6X. Precorrin 6X + Acetate + S-Adenosyl-L-homocysteine <=> Precorrin 5 + S-Adenosyl-L-methionine + H2O (R05219, EC 2.1.1.152). Catalysed by precorrin-6A synthase: J0663_26680.
7. Precorrin 6X => Precorrin 6Y. Precorrin 6Y + NADP+ <=> Precorrin 6X + NADPH + H+ (R05150, EC 1.3.1.54). Catalysed by precorrin-6A/cobalt-precorrin-6A reductase: J0663_26705.
8. Precorrin 6Y => Precorrin 8X. 2 S-Adenosyl-L-methionine + Precorrin 6Y <=> 2 S-Adenosyl-L-homocysteine + Precorrin 8X + CO2 (R05149, EC 2.1.1.132). Catalysed by precorrin-6B C5,15-methyltransferase / cobalt-precorrin-6B C5,C15-methyltransferase: cbiE (J0663_26710).
9. Precorrin 8X <=> Hydrogenobyrinate (R05177, EC 5.4.99.61). Catalysed by precorrin-8X/cobalt-precorrin-8 methylmutase: J0663_26690.
10. Hydrogenobyrinate => Hydrogenobyrinate a,c diamide. Hydrogenobyrinate + 2 L-Glutamine + 2 ATP + 2 H2O <=> Hydrogenobyrinate a,c diamide + 2 Orthophosphate + 2 L-Glutamate + 2 ADP (R05224, EC 6.3.5.9). Catalysed by cobyrinic acid a,c-diamide synthase: J0663_22015.
11. Hydrogenobyrinate a,c diamide => Cob(II)yrinate a,c diamide. Hydrogenobyrinate a,c diamide + Cobalt ion + ATP + H2O <=> Cob(II)yrinate a,c diamide + Orthophosphate + ADP + H+ (R05227, EC 6.6.1.2). Catalysed by cobaltochelatase CobS: cobS (J0663_07035); cobaltochelatase CobT: cobT (J0663_07030).

[Cobalamin biosynthesis, anaerobic, uroporphyrinogen III => sirohydrochlorin => cobyrinate a,c-diamide (module M00924, partly present)]
1. Uroporphyrinogen III => Precorrin 2. Reaction R03194 (cobA), as in step 1 of module M00925.
2. Precorrin 2 => Sirohydrochlorin. Precorrin 2 + NAD+ <=> Sirohydrochlorin + NADH + H+ (R03947, EC 1.3.1.76). Catalysed by uroporphyrin-III C-methyltransferase / precorrin-2 dehydrogenase / sirohydrochlorin ferrochelatase: cobA.
3. Sirohydrochlorin => Cobalt-sirohydrochlorin. Reaction R05807. No gene is listed for this step.
4. Cobalt-sirohydrochlorin => Cobalt-factor III. Cobalt-sirohydrochlorin + S-Adenosyl-L-methionine <=> Cobalt-factor III + S-Adenosyl-L-homocysteine (R05808, EC 2.1.1.151). Catalysed by precorrin-2/cobalt-factor-2 C20-methyltransferase: J0663_26695.
5. Cobalt-factor III => Cobalt-precorrin 4. S-Adenosyl-L-methionine + Cobalt-factor III + Reduced acceptor <=> S-Adenosyl-L-homocysteine + Cobalt-precorrin 4 + Acceptor (R11580, EC 2.1.1.272). Catalysed by precorrin-3B C17-methyltransferase / cobalt-factor III methyltransferase: J0663_26700.
6. Cobalt-precorrin 4 => Cobalt-precorrin 5A. Cobalt-precorrin 4 + S-Adenosyl-L-methionine <=> Cobalt-precorrin 5A + S-Adenosyl-L-homocysteine (R05810, EC 2.1.1.271). Catalysed by precorrin-4/cobalt-precorrin-4 C11-methyltransferase: cobM.
7. Cobalt-precorrin 5A => Cobalt-precorrin 5B. Cobalt-precorrin 5A + H2O <=> Cobalt-precorrin 5B + Acetaldehyde (R07772, EC 3.7.1.12). Catalysed by cobalt-precorrin 5A hydrolase: J0663_22030.
8. Cobalt-precorrin 5B => Cobalt-precorrin 6. Reaction R07773. No gene is listed for this step.
9. Cobalt-precorrin 6 => Cobalt-dihydro-precorrin 6. Cobalt-precorrin 6 + NADH + H+ <=> Cobalt-dihydro-precorrin 6 + NAD+ (R05812, EC 1.3.1.106). Catalysed by precorrin-6A/cobalt-precorrin-6A reductase: J0663_26705.
10. Cobalt-dihydro-precorrin 6 => Cobalt-precorrin 7. Cobalt-dihydro-precorrin 6 + S-Adenosyl-L-methionine <=> Cobalt-precorrin 7 + S-Adenosyl-L-homocysteine + CO2 (R07774, EC 2.1.1.196). Catalysed by precorrin-6B C5,15-methyltransferase / cobalt-precorrin-6B C5,C15-methyltransferase: cbiE.
11. Cobalt-precorrin 7 => Cobalt-precorrin 8. Cobalt-precorrin 7 + S-Adenosyl-L-methionine <=> Cobalt-precorrin 8 + S-Adenosyl-L-homocysteine (R07775, EC 2.1.1.289). Catalysed by precorrin-6B C5,15-methyltransferase / cobalt-precorrin-6B C5,C15-methyltransferase: cbiE.
12. Cobalt-precorrin 8 <=> Cobyrinate (R05814, EC 5.4.99.60). Catalysed by precorrin-8X/cobalt-precorrin-8 methylmutase: J0663_26690.
13. Cobyrinate => Cob(II)yrinate a,c diamide. Cobyrinate + 2 L-Glutamine + 2 ATP + 2 H2O <=> Cob(II)yrinate a,c diamide + 2 L-Glutamate + 2 ADP + 2 Orthophosphate (R05815, EC 6.3.5.11). Catalysed by cobyrinic acid a,c-diamide synthase: J0663_22015.

[Heme biosynthesis, plants and bacteria, glutamate => heme (module M00121, partly present)]
1. L-Glutamate => L-Glutamyl-tRNA(Glu). tRNA(Glu) + L-Glutamate + ATP <=> L-Glutamyl-tRNA(Glu) + Diphosphate + AMP (R05578, EC 6.1.1.17). Catalysed by glutamyl-tRNA synthetase: J0663_06240.
2. L-Glutamyl-tRNA(Glu) => (S)-4-Amino-5-oxopentanoate. Reaction R04109. No gene is listed for this step.
3. (S)-4-Amino-5-oxopentanoate => 5-Aminolevulinate. Reaction R02272. No gene is listed for this step.
4. 5-Aminolevulinate => Porphobilinogen. 2 5-Aminolevulinate <=> Porphobilinogen + 2 H2O (R00036, EC 4.2.1.24). Catalysed by porphobilinogen synthase: hemB (J0663_16475).
5. Porphobilinogen => Hydroxymethylbilane. 4 Porphobilinogen + H2O <=> Hydroxymethylbilane + 4 Ammonia (R00084, EC 2.5.1.61). Catalysed by hydroxymethylbilane synthase: hemC (J0663_07490).
6. Hydroxymethylbilane => Uroporphyrinogen III. Hydroxymethylbilane <=> Uroporphyrinogen III + H2O (R03165, EC 4.2.1.75). Catalysed by uroporphyrinogen-III synthase: J0663_07495.
7. Uroporphyrinogen III => Coproporphyrinogen III. Uroporphyrinogen III <=> Coproporphyrinogen III + 4 CO2 (R03197, EC 4.1.1.37). Catalysed by uroporphyrinogen decarboxylase: J0663_08660.
8. Coproporphyrinogen III => Protoporphyrinogen IX. Coproporphyrinogen III + Oxygen <=> Protoporphyrinogen IX + 2 CO2 + 2 H2O (R03220, EC 1.3.3.3). Catalysed by coproporphyrinogen III oxidase: hemF (J0663_02745). Alternatively: Coproporphyrinogen III + 2 S-Adenosyl-L-methionine <=> Protoporphyrinogen IX + 2 CO2 + 2 L-Methionine + 2 5'-Deoxyadenosine (R06895, EC 1.3.98.3). Catalysed by oxygen-independent coproporphyrinogen III oxidase: hemN (J0663_29045).
9. Protoporphyrinogen IX => Protoporphyrin. Protoporphyrinogen IX + 3 Acceptor <=> Protoporphyrin + 3 Reduced acceptor (R12605, EC 1.3.99.-). Catalysed by protoporphyrinogen IX oxidase: hemJ (J0663_08655).
10. Protoporphyrin => Heme. Protoporphyrin + Fe2+ <=> Heme + 2 H+ (R00310, EC 4.98.1.1). Catalysed by protoporphyrin/coproporphyrin ferrochelatase: J0663_05675.

[Cobalamin biosynthesis, cobyrinate a,c-diamide => cobalamin (module M00122, partly present)]
1. Cob(II)yrinate a,c diamide => Adenosyl cobyrinate a,c diamide. 2 ATP + 2 Cob(II)yrinate a,c diamide + [Reduced NADPH---hemoprotein reductase] <=> 2 Triphosphate + 2 Adenosyl cobyrinate a,c diamide + [Oxidized NADPH---hemoprotein reductase] (R12184, EC 2.5.1.17). Catalysed by cob(I)alamin adenosyltransferase: J0663_06875; cob(I)alamin adenosyltransferase: cobO (J0663_22050).
2. Adenosyl cobyrinate a,c diamide => Adenosyl cobyrinate hexaamide. Adenosyl cobyrinate a,c diamide + 4 L-Glutamine + 4 ATP + 4 H2O <=> Adenosyl cobyrinate hexaamide + 4 L-Glutamate + 4 Orthophosphate + 4 ADP (R05225, EC 6.3.5.10). Catalysed by adenosylcobyric acid synthase: J0663_22085.
3. Adenosyl cobyrinate hexaamide => Adenosyl cobinamide. ATP + Adenosyl cobyrinate hexaamide + (R)-1-Aminopropan-2-ol <=> ADP + Orthophosphate + Adenosyl cobinamide (R07302, EC 6.3.1.10). Catalysed by cobalamin biosynthesis protein CobC: J0663_22010; adenosylcobinamide-phosphate synthase: J0663_22005.
4. Adenosyl cobinamide => Adenosyl cobinamide phosphate. Adenosyl cobinamide + ATP <=> Adenosyl cobinamide phosphate + ADP (R05221, EC 2.7.1.156). Catalysed by adenosylcobinamide kinase / adenosylcobinamide-phosphate guanylyltransferase: cobU (J0663_22065). Alternatively: Adenosyl cobinamide + GTP <=> Adenosyl cobinamide phosphate + GDP (R06558, EC 2.7.1.156). Catalysed by adenosylcobinamide kinase / adenosylcobinamide-phosphate guanylyltransferase: cobU.
* Alternative to steps 3-4: Adenosyl cobyrinate hexaamide => Adenosyl cobinamide phosphate. Adenosyl cobyrinate hexaamide + D-1-Aminopropan-2-ol O-phosphate + ATP <=> Adenosyl cobinamide phosphate + ADP + Orthophosphate (R06529, EC 6.3.1.10). Catalysed by cobalamin biosynthesis protein CobC: J0663_22010; adenosylcobinamide-phosphate synthase: J0663_22005.
5. Adenosyl cobinamide phosphate => Adenosine-GDP-cobinamide. Adenosyl cobinamide phosphate + GTP <=> Adenosine-GDP-cobinamide + Diphosphate (R05222, EC 2.7.7.62). Catalysed by adenosylcobinamide kinase / adenosylcobinamide-phosphate guanylyltransferase: cobU.
6. New starting compound: Dimethylbenzimidazole => N1-(5-Phospho-alpha-D-ribosyl)-5,6-dimethylbenzimidazole. Nicotinate D-ribonucleotide + Dimethylbenzimidazole <=> Nicotinate + N1-(5-Phospho-alpha-D-ribosyl)-5,6-dimethylbenzimidazole + H+ (R04148, EC 2.4.2.21). Catalysed by nicotinate-nucleotide--dimethylbenzimidazole phosphoribosyltransferase: cobT (J0663_21825).
7. N1-(5-Phospho-alpha-D-ribosyl)-5,6-dimethylbenzimidazole => alpha-Ribazole. Reaction R04594. No gene is listed for this step.
8. Adenosine-GDP-cobinamide + alpha-Ribazole => Cobamide coenzyme. Cobamide coenzyme + GMP <=> Adenosine-GDP-cobinamide + alpha-Ribazole (R05223, EC 2.7.8.26). Catalysed by adenosylcobinamide-GDP ribazoletransferase: J0663_21830.

[Riboflavin biosynthesis, plants and bacteria, GTP => riboflavin/FMN/FAD (module M00125, partly present)]
1. GTP => 2,5-Diamino-6-(5-phospho-D-ribosylamino)pyrimidin-4(3H)-one. GTP + 4 H2O <=> Formate + 2,5-Diamino-6-(5-phospho-D-ribosylamino)pyrimidin-4(3H)-one + 2 Orthophosphate (R00425, EC 3.5.4.25). Catalysed by 3,4-dihydroxy 2-butanone 4-phosphate synthase / GTP cyclohydrolase II: ribB (J0663_13365).
2. 2,5-Diamino-6-(5-phospho-D-ribosylamino)pyrimidin-4(3H)-one => 5-Amino-6-(5'-phosphoribosylamino)uracil. 2,5-Diamino-6-(5-phospho-D-ribosylamino)pyrimidin-4(3H)-one + H2O <=> 5-Amino-6-(5'-phosphoribosylamino)uracil + Ammonia (R03459, EC 3.5.4.26). Catalysed by diaminohydroxyphosphoribosylaminopyrimidine deaminase / 5-amino-6-(5-phosphoribosylamino)uracil reductase: ribD (J0663_16505).
